One subsystem of Mergem of  translated to metanetx (mergem v1.1.0) (natJimenez/eukaryo_methods), a genome-scale metabolic model of an organism or community that the file does not name: 6 reactions and 11 genes.

1. glycerate kinase
   (R)-glycerate + ATP → H+ + 3-phospho-D-glycerate + ADP  (cytosol)
   Genes: gp_EGW__ZERO____FIVE____SIX____SIX____SEVEN______FOUR____SIX______ONE__

2. glycerate dehydrogenase
   (R)-glycerate + NAD+ ⇌ H+ + hydroxypyruvate + NADH  (cytosol)
   Genes: gp_EGV__NINE____TWO____ONE____EIGHT____NINE______FOUR____SIX______ONE__

3. L-serine:glyoxylate aminotransferase
   glycine + hydroxypyruvate ⇌ glyoxylate + L-serine  (cytosol)
   Genes: gp_EGV__NINE____FIVE____THREE____ONE____NINE______FOUR____SIX______ONE__

4. 5,10-methylenetetrahydrofolate:glycine hydroxymethyltransferase
   L-serine + a tetrahydrofolate ⇌ glycine + a 5,10-methylenetetrahydrofolate + H2O  (cytosol)
   Genes: gp_EGW__ZERO____TWO____TWO____SIX____SEVEN______FOUR____SIX______ONE__ or gp_EGW__ZERO____ONE____TWO____SEVEN____NINE______FOUR____SIX______ONE__

5. phosphoglycolate phosphatase
   H2O + 2-phosphoglycolate → glycolate + phosphate  (cytosol)
   Genes: gp_EGW__ZERO____TWO____THREE____NINE____NINE______FOUR____SIX______ONE__ or gp_EGW__ONE____TWO____TWO____NINE____EIGHT______FOUR____SIX______ONE__ or gp_EGW__ONE____TWO____SEVEN____ZERO____TWO______FOUR____SIX______ONE__ or gp_EGW__ZERO____FOUR____FOUR____FIVE____FIVE______FOUR____SIX______ONE__

6. glycolate oxidase
   oxygen + glycolate → glyoxylate + hydrogen peroxide  (cytosol)
   Genes: gp_EGW__ZERO____NINE____TWO____ZERO____EIGHT______FOUR____SIX______ONE__ or gp_EGV__NINE____THREE____ZERO____EIGHT____FIVE______FOUR____SIX______ONE__

Subsystem: photorespiration